modelDecompSCT_new2 (opencobra/COBRA.papers): Alanine and aspartate metabolism
Organism: Homo sapiens
9 reactions and 9 genes.

- Water + Oxygen + D-Aspartate -> Hydrogen Peroxide + Ammonium + Oxaloacetate. D-Aspartate Oxidase, Peroxisomal (EC 1.4.3.1, 1.4.3.15), encoded by DDO or DDO.
- 2-Oxoglutarate + L-Aspartate <-> L-Glutamate + Oxaloacetate. Aspartate Transaminase (EC 2.6.1.1), encoded by GOT2.
- L-Arginosuccinic Acid <-> Fumarate + L-Arginine. Argininosuccinate Lyase (EC 4.3.2.1), encoded by ASL.
- L-Alanine + Glyoxylate -> Pyruvate + Glycine. Alanine-Glyoxylate Transaminase (Irreversible), Mitochondrial (EC 2.6.1.44), encoded by AGXT2 or ETNPPL.
- L-Aspartate + Acetyl Coenzyme A -> Proton + Coenzyme A + N-Acetyl-L-Aspartate. Aspartate N-Acetyltransferase, Mitochondrial (EC 2.3.1.17), no gene assigned.
- Water + N-Acetyl-L-Aspartate -> L-Aspartate + Acetate. N-Acetyl-L-Aspartate Amidohydrolase (EC 3.5.1.14, 3.5.1.15), encoded by ASPA or ACY3.
- Water + N-Acetyl-L-Alanine <-> Acetate + L-Alanine. N-Acyl-Aliphatic-L-Amino Acid Amidohydrolase (EC 3.5.1.14), no gene assigned.
- Acetyl Coenzyme A + L-Alanine <-> Proton + Coenzyme A + N-Acetyl-L-Alanine. Amino-Acid N-Acetyltransferase, encoded by NAGS.
- L-Alanine <-> D-Alanine. Alanine Racemase (EC 5.1.1.1), encoded by PLPBP.

Genes: AGXT2, ETNPPL, GOT2, DDO, ASPA, ACY3, NAGS, PLPBP, ASL